O-Antigen repeat unit biosynthesis - Melissococcus plutonius DAT561
KEGG pathway mpx00542
Organism: Melissococcus plutonius DAT561 (Prokaryotes > Bacteria > Bacilli > Melissococcus)
Projected from a reference pathway through KEGG orthologs, so not all of it need apply to this organism.
Class: Metabolism > Glycan biosynthesis and metabolism

Genes:
MPD5_1139: undecaprenyl-phosphate N-acetylglucosaminyl 1-phosphate transferase [K02851; EC 2.7.8.33, 2.7.8.35]
